GEM_ADVE_OB3b_pMMO_RA (junwony/OB3b_GEM): Glycerophospholipid metabolism
Organism: an organism or community that the file does not name
87 reactions and 16 genes.
The model file names no subsystems; reactions are grouped by the subsystem or pathway that their identifiers have in BiGG, VMH, KEGG or MetaCyc, so a group may be only a fragment of its pathway.

1. Lysophospholipase L1 (2-acylglycerophosphoethanolamine, n-C16:1) (periplasm), EC 3.1.1.5
   H2O + 1-Acyl-sn-glycero-3-phosphoethanolamine hexadec-9-enoyl <=> H+ + Glycerophosphoethanolamine + hexadecenoate  (cytosol)
   Genes: ADVE02_v2_12293 or ADVE02_v2_10847
   MetaNetX MNXR142314

2. Lysophospholipase L2 (2-acylglycerophosphoethanolamine, n-C12:0), EC 3.1.1.5
   H2O + 2-Acyl-sn-glycero-3-phosphoethanolamine dodecanoyl <=> H+ + Glycerophosphoethanolamine + ddca  (cytosol)
   Genes: ADVE02_v2_12293 or ADVE02_v2_10847
   MetaNetX MNXR142324

3. Lysophospholipase L1 (2-acylglycerophosphoethanolamine, n-C18:1) (periplasm), EC 3.1.1.5
   H2O + L-2-Lysophosphatidylethanolamine <=> H+ + Glycerophosphoethanolamine + octadecenoate  (cytosol)
   Genes: ADVE02_v2_12293 or ADVE02_v2_10847
   MetaNetX MNXR142316

4. Lysophospholipase L2 (2-acylglycerophosphoethanolamine, n-C16:0), EC 3.1.1.5
   H2O + 2-Acyl-sn-glycero-3-phosphoethanolamine (n-C16:0) <=> H+ + Palmitate + Glycerophosphoethanolamine  (cytosol)
   Genes: ADVE02_v2_12293 or ADVE02_v2_10847
   MetaNetX MNXR142327

5. Lysophospholipase L1 (2-acylglycerophosphotidate, n-C16:0) (periplasm), EC 3.1.1.5
   H2O + 1-hexadecanoyl-sn-glycerol 3-phosphate <=> 2 H+ + Glycerol-3-phosphate + Palmitate  (cytosol)
   Genes: ADVE02_v2_12293 or ADVE02_v2_10847
   MetaNetX MNXR101144

6. Lysophospholipase L2 (2-acylglycerophosphotidate, n-C12:0), EC 3.1.1.5
   H2O + 2-dodecanoyl-sn-glycerol 3-phosphate <=> 2 H+ + Glycerol-3-phosphate + ddca  (cytosol)
   Genes: ADVE02_v2_12293 or ADVE02_v2_10847
   MetaNetX MNXR135861

7. Lysophospholipase L1 (2-acylglycerophosphotidate, n-C12:0) (periplasm), EC 3.1.1.5
   H2O + 1-dodecanoyl-sn-glycerol 3-phosphate <=> H+ + Glycerol-3-phosphate + ddca  (cytosol)
   Genes: ADVE02_v2_12293 or ADVE02_v2_10847
   MetaNetX MNXR135842

8. Lysophospholipase L2 (2-acylglycerophosphotidate, n-C18:1), EC 3.1.1.5
   H2O + 2-octadec-11-enoyl-sn-glycerol 3-phosphate <=> 2 H+ + Glycerol-3-phosphate + octadecenoate  (cytosol)
   Genes: ADVE02_v2_12293 or ADVE02_v2_10847
   MetaNetX MNXR135865

9. Lysophospholipase L1 (2-acylglycerophosphotidate, n-C18:1) (periplasm), EC 3.1.1.5
   H2O + 1-octadec-11-enoyl-sn-glycerol 3-phosphate <=> 2 H+ + Glycerol-3-phosphate + octadecenoate  (cytosol)
   Genes: ADVE02_v2_12293 or ADVE02_v2_10847
   MetaNetX MNXR135846

10. sn-Glycerol-3-phosphate:NADP+ 2-oxidoreductase, EC 1.1.1.94
   NADP + Glycerol-3-phosphate <=> NADPH + H+ + Glycerone-phosphate  (cytosol)
   Genes: ADVE02_v2_12699
   Rhea 11099, 11098; KEGG R00844; MetaNetX MNXR99877

11. sn-Glycerol-3-phosphate:NAD+ 2-oxidoreductase, EC 1.1.1.94, 1.1.1.8
   NAD + Glycerol-3-phosphate <=> NADH + H+ + Glycerone-phosphate  (cytosol)
   Genes: ADVE02_v2_12699
   Rhea 11095; KEGG R00842; MetaNetX MNXR99876

12. sn-Glycerol-3-phosphate:(acceptor) 2-oxidoreductase, EC 1.1.99.5, 1.1.5.3
   FAD + H+ + Glycerol-3-phosphate <=> Glycerone-phosphate + FADH2  (cytosol)
   Genes: ADVE02_v2_12836
   Rhea 28754, 31286; KEGG R00848; MetaNetX MNXR99875

13. Phosphatidylglycerol synthase (n-C16:0), EC 2.7.8.5
   Glycerol-3-phosphate + CDP-1,2-dihexadecanoylglycerol <=> CMP + Phosphatidylglycerophosphate dihexadecanoyl  (cytosol)
   Genes: ADVE02_v2_10059 and ADVE02_v2_14390
   MetaNetX MNXR102592

14. Phosphatidylglycerol synthase (n-C18:1), EC 2.7.8.5
   Glycerol-3-phosphate + CDP-1,2-dioctadec-11-enoylglycerol <=> CMP + Phosphatidylglycerophosphate dioctadec-11-enoyl  (cytosol)
   Genes: ADVE02_v2_10059 and ADVE02_v2_14390
   MetaNetX MNXR135940

15. Lysophospholipase L2 (2-acylglycerophosphotidate, n-C18:0), EC 3.1.1.5
   H2O + 2-octadecanoyl-sn-glycerol 3-phosphate <=> 2 H+ + Glycerol-3-phosphate + ocdca  (cytosol)
   Genes: ADVE02_v2_12293 or ADVE02_v2_10847
   MetaNetX MNXR101167

16. Lysophospholipase L1 (2-acylglycerophosphotidate, n-C18:0) (periplasm), EC 3.1.1.5
   H2O + 1-octadecanoyl-sn-glycerol 3-phosphate <=> H+ + Glycerol-3-phosphate + ocdca  (cytosol)
   Genes: ADVE02_v2_12293 or ADVE02_v2_10847
   MetaNetX MNXR101146

17. Lysophospholipase L2 (2-acylglycerophosphotidate, n-C16:1), EC 3.1.1.5
   H2O + 2-hexadec-9-enoyl-sn-glycerol 3-phosphate <=> 2 H+ + Glycerol-3-phosphate + hexadecenoate  (cytosol)
   Genes: ADVE02_v2_12293 or ADVE02_v2_10847
   MetaNetX MNXR135864

18. glycerol-3-phosphate acyltransferase (C12:0), EC 2.3.1.15
   Glycerol-3-phosphate + Dodecanoyl-ACP => ACP + 1-dodecanoyl-sn-glycerol 3-phosphate  (cytosol)
   Genes: ADVE02_v2_14384 and ADVE02_v2_10432
   MetaNetX MNXR135825

19. 1-tetradecanoyl-sn-glycerol 3-phosphate O-acyltransferase (n-C12:0), EC 2.3.1.51
   H+ + Dodecanoyl-ACP + 1-dodecanoyl-sn-glycerol 3-phosphate => ACP + 1,2-didodecanoyl-sn-glycerol 3-phosphate  (cytosol)
   Genes: ADVE02_v2_10240 and ADVE02_v2_13042
   MetaNetX MNXR135724

20. CDP-diacylglycerol synthetase (n-C12:0), EC 2.7.7.41
   CTP + 1,2-didodecanoyl-sn-glycerol 3-phosphate <=> PPi + H+ + CDP-1,2-didodecanoylglycerol  (cytosol)
   Genes: ADVE02_v2_13501 and ADVE02_v2_10560
   MetaNetX MNXR97154

21. Phosphatidylserine syntase (n-C12:0), EC 2.7.8.8
   L-Serine + CDP-1,2-didodecanoylglycerol => CMP + 2 H+ + phosphatidylserine didodecanoyl  (cytosol)
   Genes: ADVE02_v2_14465
   MetaNetX MNXR135985

22. Phosphatidylserine decarboxylase (n-C12:0), EC 4.1.1.65
   2 H+ + phosphatidylserine didodecanoyl <=> CO2 + phosphatidylethanolamine didodecanoyl  (cytosol)
   Genes: ADVE02_v2_14466
   MetaNetX MNXR135980

23. Phosphatidylglycerol synthase (n-C12:0), EC 2.7.8.5
   Glycerol-3-phosphate + CDP-1,2-didodecanoylglycerol <=> CMP + Phosphatidylglycerophosphate didodecanoyl  (cytosol)
   Genes: ADVE02_v2_10059 and ADVE02_v2_14390
   MetaNetX MNXR135937

24. Phosphatidylglycerol synthase (n-C18:0), EC 2.7.8.5
   Glycerol-3-phosphate + CDP-1,2-dioctadecanoylglycerol <=> CMP + Phosphatidylglycerophosphate dioctadecanoyl  (cytosol)
   Genes: ADVE02_v2_10059 and ADVE02_v2_14390
   MetaNetX MNXR102595

25. phosphatidylglycerol phosphate phosphatase (n-C18:0), EC 3.1.3.27
   Phosphatidylglycerophosphate dioctadecanoyl + H2O => H+ + Phosphate + Phosphatidylglycerol dioctadecanoyl  (cytosol)
   MetaNetX MNXR102566

26. Lysophospholipase L2 (2-acylglycerophosphotidate, n-C16:0), EC 3.1.1.5
   H2O + 2-hexadecanoyl-sn-glycerol 3-phosphate <=> 2 H+ + Glycerol-3-phosphate + Palmitate  (cytosol)
   Genes: ADVE02_v2_12293 or ADVE02_v2_10847
   MetaNetX MNXR101165

27. glycerol-3-phosphate acyltransferase (C14:0), EC 2.3.1.15
   Glycerol-3-phosphate + Myristoyl-ACP => ACP + 1-tetradecanoyl-sn-glycerol 3-phosphate  (cytosol)
   Genes: ADVE02_v2_14384 and ADVE02_v2_10432
   MetaNetX MNXR120583

28. 1-tetradecanoyl-sn-glycerol 3-phosphate O-acyltransferase (n-C14:0), EC 2.3.1.51
   H+ + Myristoyl-ACP + 1-tetradecanoyl-sn-glycerol 3-phosphate => ACP + 1,2-ditetradecanoyl-sn-glycerol 3-phosphate  (cytosol)
   Genes: ADVE02_v2_10240 and ADVE02_v2_13042
   MetaNetX MNXR120588

29. CDP-diacylglycerol synthetase (n-C14:0), EC 2.7.7.41
   CTP + 1,2-ditetradecanoyl-sn-glycerol 3-phosphate <=> PPi + H+ + CDP-1,2-ditetradecanoylglycerol  (cytosol)
   Genes: ADVE02_v2_13501 and ADVE02_v2_10560
   MetaNetX MNXR97155

30. Phosphatidylserine syntase (n-C14:0), EC 2.7.8.8
   L-Serine + CDP-1,2-ditetradecanoylglycerol => CMP + 2 H+ + phosphatidylserine ditetradecanoyl  (cytosol)
   Genes: ADVE02_v2_14465
   MetaNetX MNXR135986

31. Phosphatidylserine decarboxylase (n-C14:0), EC 4.1.1.65
   2 H+ + phosphatidylserine ditetradecanoyl <=> CO2 + phosphatidylethanolamine ditetradecanoyl  (cytosol)
   Genes: ADVE02_v2_14466
   MetaNetX MNXR135981

32. Phosphatidylglycerol synthase (n-C14:0), EC 2.7.8.5
   Glycerol-3-phosphate + CDP-1,2-ditetradecanoylglycerol <=> CMP + Phosphatidylglycerophosphate ditetradecanoyl  (cytosol)
   Genes: ADVE02_v2_10059 and ADVE02_v2_14390
   MetaNetX MNXR135938

33. Lysophospholipase L1 (2-acylglycerophosphotidate, n-C14:0) (periplasm), EC 3.1.1.5
   H2O + 1-tetradecanoyl-sn-glycerol 3-phosphate <=> H+ + Glycerol-3-phosphate + Myristic acid  (cytosol)
   Genes: ADVE02_v2_12293 or ADVE02_v2_10847
   MetaNetX MNXR135843

34. glycerol-3-phosphate acyltransferase (C18:1), EC 2.3.1.15
   2 H+ + Glycerol-3-phosphate + Octadecenoyl-ACP => ACP + 1-octadec-11-enoyl-sn-glycerol 3-phosphate  (cytosol)
   Genes: ADVE02_v2_14384 and ADVE02_v2_10432
   MetaNetX MNXR135830

35. 1-octadec-7-enoyl-sn-glycerol 3-phosphate O-acyltransferase (n-C18:1), EC 2.3.1.51
   H+ + Octadecenoyl-ACP + 1-octadec-11-enoyl-sn-glycerol 3-phosphate => ACP + 1,2-dioctadec-11-enoyl-sn-glycerol 3-phosphate  (cytosol)
   Genes: ADVE02_v2_10240 and ADVE02_v2_13042
   MetaNetX MNXR135729

36. CDP-diacylglycerol synthetase (n-C18:1), EC 2.7.7.41
   CTP + 1,2-dioctadec-11-enoyl-sn-glycerol 3-phosphate <=> PPi + H+ + CDP-1,2-dioctadec-11-enoylglycerol  (cytosol)
   Genes: ADVE02_v2_13501 and ADVE02_v2_10560
   MetaNetX MNXR97161

37. Phosphatidylserine syntase (n-C18:1), EC 2.7.8.8
   L-Serine + CDP-1,2-dioctadec-11-enoylglycerol => CMP + 2 H+ + phosphatidylserine dioctadec-11-enoyl  (cytosol)
   Genes: ADVE02_v2_14465
   MetaNetX MNXR135989

38. Phosphatidylserine decarboxylase (n-C18:1), EC 4.1.1.65
   2 H+ + phosphatidylserine dioctadec-11-enoyl <=> CO2 + phosphatidylethanolamine dioctadec-11-enoyl  (cytosol)
   Genes: ADVE02_v2_14466
   MetaNetX MNXR135984

39. Phosphatidylglycerol synthase (n-C14:1), EC 2.7.8.5
   Glycerol-3-phosphate + CDP-1,2-ditetradec-7-enoylglycerol <=> CMP + Phosphatidylglycerophosphate ditetradec-7-enoyl  (cytosol)
   Genes: ADVE02_v2_10059 and ADVE02_v2_14390
   MetaNetX MNXR135939

40. Lysophospholipase L2 (2-acylglycerophosphotidate, n-C14:0), EC 3.1.1.5
   H2O + 2-tetradecanoyl-sn-glycerol 3-phosphate <=> 2 H+ + Glycerol-3-phosphate + Myristic acid  (cytosol)
   Genes: ADVE02_v2_12293 or ADVE02_v2_10847
   MetaNetX MNXR135862

41. glycerol-3-phosphate acyltransferase (C14:1), EC 2.3.1.15
   2 H+ + Glycerol-3-phosphate + Tetradecenoyl-ACP => ACP + 1-tetradec-7-enoyl-sn-glycerol 3-phosphate  (cytosol)
   Genes: ADVE02_v2_14384 and ADVE02_v2_10432
   MetaNetX MNXR135826

42. Lysophospholipase L1 (2-acylglycerophosphotidate, n-C14:1) (periplasm), EC 3.1.1.5
   H2O + 1-tetradec-7-enoyl-sn-glycerol 3-phosphate => 2 H+ + Glycerol-3-phosphate + tetradecenoate  (cytosol)
   Genes: ADVE02_v2_12293 or ADVE02_v2_10847
   MetaNetX MNXR135844

43. glycerol-3-phosphate acyltransferase (C16:1), EC 2.3.1.15
   2 H+ + Glycerol-3-phosphate + Hexadecenoyl-ACP => ACP + 1-hexadec-9-enoyl-sn-glycerol 3-phosphate  (cytosol)
   Genes: ADVE02_v2_14384 and ADVE02_v2_10432
   MetaNetX MNXR135828

44. 1-hexadec-7-enoyl-sn-glycerol 3-phosphate O-acyltransferase (n-C16:1), EC 2.3.1.51
   H+ + Hexadecenoyl-ACP + 1-hexadec-9-enoyl-sn-glycerol 3-phosphate => ACP + 1,2-dihexadec-9-enoyl-sn-glycerol 3-phosphate  (cytosol)
   Genes: ADVE02_v2_10240 and ADVE02_v2_13042
   MetaNetX MNXR135727

45. CDP-diacylglycerol synthetase (n-C16:1), EC 2.7.7.41
   CTP + 1,2-dihexadec-9-enoyl-sn-glycerol 3-phosphate <=> PPi + H+ + CDP-1,2-dihexadec-9-enoylglycerol  (cytosol)
   Genes: ADVE02_v2_13501 and ADVE02_v2_10560
   MetaNetX MNXR97159

46. Phosphatidylserine syntase (n-C16:1), EC 2.7.8.8
   L-Serine + CDP-1,2-dihexadec-9-enoylglycerol => CMP + 2 H+ + phosphatidylserine dihexadec-9-enoyl  (cytosol)
   Genes: ADVE02_v2_14465
   MetaNetX MNXR135988

47. Phosphatidylserine decarboxylase (n-C16:1), EC 4.1.1.65
   2 H+ + phosphatidylserine dihexadec-9-enoyl <=> CO2 + phosphatidylethanolamine dihexadec-9enoyl  (cytosol)
   Genes: ADVE02_v2_14466
   MetaNetX MNXR135983

48. Phosphatidylglycerol synthase (n-C16:1), EC 2.7.8.5
   Glycerol-3-phosphate + CDP-1,2-dihexadec-9-enoylglycerol <=> CMP + Phosphatidylglycerophosphate dihexadec-9-enoyl  (cytosol)
   Genes: ADVE02_v2_10059 and ADVE02_v2_14390
   MetaNetX MNXR102594

49. Lysophospholipase L1 (2-acylglycerophosphotidate, n-C16:1) (periplasm), EC 3.1.1.5
   H2O + 1-hexadec-9-enoyl-sn-glycerol 3-phosphate <=> 2 H+ + Glycerol-3-phosphate + hexadecenoate  (cytosol)
   Genes: ADVE02_v2_12293 or ADVE02_v2_10847
   MetaNetX MNXR135845

50. Lysophospholipase L1 (2-acylglycerophosphoglycerol, n-C16:1) (periplasm), EC 3.1.1.5
   H2O + 1-Acyl-sn-glycero-3-phosphoglycerol hexadec-9-enoyl <=> H+ + Glycerophosphoglycerol + hexadecenoate  (cytosol)
   Genes: ADVE02_v2_12293 or ADVE02_v2_10847
   MetaNetX MNXR135858

51. Glycerophosphodiester phosphodiesterase (Glycerophosphoglycerol), EC 3.1.4.46
   H2O + Glycerophosphoglycerol => H+ + Glycerol-3-phosphate + Glycerol  (cytosol)
   Genes: ADVE02_v2_14293 and ADVE02_v2_14270
   Rhea 29908; MetaNetX MNXR100413

52. Lysophospholipase L2 (2-acylglycerophosphoglycerol, n-C12:0), EC 3.1.1.5
   H2O + 2-Acyl-sn-glycero-3-phosphoglycerol dodecanoyl <=> H+ + ddca + Glycerophosphoglycerol  (cytosol)
   Genes: ADVE02_v2_12293 or ADVE02_v2_10847
   MetaNetX MNXR135885

53. Lysophospholipase L1 (2-acylglycerophosphoethanolamine, n-C12:0) (periplasm), EC 3.1.1.5
   H2O + 1-Acyl-sn-glycero-3-phosphoethanolamine dodecanoyl <=> H+ + Glycerophosphoethanolamine + ddca  (cytosol)
   Genes: ADVE02_v2_12293 or ADVE02_v2_10847
   MetaNetX MNXR142310

54. Lysophospholipase L2 (2-acylglycerophosphoethanolamine, n-C18:1), EC 3.1.1.5
   H2O + 2-Acyl-sn-glycero-3-phosphoethanolamine octadec-11-enoyl <=> H+ + Glycerophosphoethanolamine + octadecenoate  (cytosol)
   Genes: ADVE02_v2_12293 or ADVE02_v2_10847
   MetaNetX MNXR142330

55. Lysophospholipase L2 (2-acylglycerophosphoethanolamine, n-C14:0), EC 3.1.1.5
   H2O + 2-Acyl-sn-glycero-3-phosphoethanolamine tetradecanoyl <=> H+ + Glycerophosphoethanolamine + Myristic acid  (cytosol)
   Genes: ADVE02_v2_12293 or ADVE02_v2_10847
   MetaNetX MNXR142325

56. Lysophospholipase L2 (2-acylglycerophosphoethanolamine, n-C18:0), EC 3.1.1.5
   H2O + 2-Acyl-sn-glycero-3-phosphoethanolamine (n-C18:0) <=> H+ + Glycerophosphoethanolamine + ocdca  (cytosol)
   Genes: ADVE02_v2_12293 or ADVE02_v2_10847
   MetaNetX MNXR142329

57. Lysophospholipase L1 (2-acylglycerophosphoethanolamine, n-C14:0) (periplasm), EC 3.1.1.5
   H2O + 1-Acyl-sn-glycero-3-phosphoethanolamine tetradecanoyl <=> H+ + Glycerophosphoethanolamine + Myristic acid  (cytosol)
   Genes: ADVE02_v2_12293 or ADVE02_v2_10847
   MetaNetX MNXR142311

58. sn-Glycero-3-phosphoethanolamine glycerophosphohydrolase, EC 3.1.4.46, 3.1.4.2
   H2O + Glycerophosphoethanolamine => H+ + Glycerol-3-phosphate + Aminoethanol  (cytosol)
   Genes: ADVE02_v2_14270 and ADVE02_v2_14293
   Rhea 29322; KEGG R01470; MetaNetX MNXR141883, MNXR100411

59. Lysophospholipase L1 (2-acylglycerophosphoethanolamine, n-C16:0) (periplasm), EC 3.1.1.5
   H2O + 1-Acyl-sn-glycero-3-phosphoethanolamine hexadecanoyl <=> H+ + Palmitate + Glycerophosphoethanolamine  (cytosol)
   Genes: ADVE02_v2_12293 or ADVE02_v2_10847
   MetaNetX MNXR142313

60. Lysophospholipase L1 (2-acylglycerophosphoglycerol, n-C16:0) (periplasm), EC 3.1.1.5
   H2O + 1-Acyl-sn-glycero-3-phosphoglycerol hexadecanoyl <=> H+ + Palmitate + Glycerophosphoglycerol  (cytosol)
   Genes: ADVE02_v2_12293 or ADVE02_v2_10847
   MetaNetX MNXR135857

61. Lysophospholipase L2 (2-acylglycerophosphoglycerol, n-C16:0), EC 3.1.1.5
   H2O + 2-Acyl-sn-glycero-3-phosphoglycerol hexadecanoyl <=> H+ + Palmitate + Glycerophosphoglycerol  (cytosol)
   Genes: ADVE02_v2_12293 or ADVE02_v2_10847
   MetaNetX MNXR135888

62. Lysophospholipase L1 (2-acylglycerophosphoglycerol, n-C18:0) (periplasm), EC 3.1.1.5
   H2O + 1-Acyl-sn-glycero-3-phosphoglycerol octadecanoyl <=> H+ + ocdca + Glycerophosphoglycerol  (cytosol)
   Genes: ADVE02_v2_12293 or ADVE02_v2_10847
   MetaNetX MNXR135859

63. Lysophospholipase L2 (2-acylglycerophosphoglycerol, n-C18:0), EC 3.1.1.5
   H2O + 2-Acyl-sn-glycero-3-phosphoglycerol octadecanoyl <=> H+ + ocdca + Glycerophosphoglycerol  (cytosol)
   Genes: ADVE02_v2_12293 or ADVE02_v2_10847
   MetaNetX MNXR135890

64. Lysophospholipase L1 (2-acylglycerophosphoglycerol, n-C14:1) (periplasm), EC 3.1.1.5
   H2O + 1-Acyl-sn-glycero-3-phosphoglycerol tetradec-7-enoyl <=> H+ + Glycerophosphoglycerol + tetradecenoate  (cytosol)
   Genes: ADVE02_v2_12293 or ADVE02_v2_10847
   MetaNetX MNXR135856

65. Lysophospholipase L2 (2-acylglycerophosphoglycerol, n-C14:0), EC 3.1.1.5
   H2O + 2-Acyl-sn-glycero-3-phosphoglycerol tetradecanoyl <=> H+ + Glycerophosphoglycerol + Myristic acid  (cytosol)
   Genes: ADVE02_v2_12293 or ADVE02_v2_10847
   MetaNetX MNXR135886

66. Lysophospholipase L2 (2-acylglycerophosphoglycerol, n-C18:1), EC 3.1.1.5
   H2O + 2-Acyl-sn-glycero-3-phosphoglycerol octadec-11-enoyl <=> H+ + Glycerophosphoglycerol + octadecenoate  (cytosol)
   Genes: ADVE02_v2_12293 or ADVE02_v2_10847
   MetaNetX MNXR135891

67. Lysophospholipase L1 (2-acylglycerophosphoglycerol, n-C12:0) (periplasm), EC 3.1.1.5
   H2O + 1-Acyl-sn-glycero-3-phosphoglycerol dodecanoyl <=> H+ + ddca + Glycerophosphoglycerol  (cytosol)
   Genes: ADVE02_v2_12293 or ADVE02_v2_10847
   MetaNetX MNXR135854

68. Lysophospholipase L1 (2-acylglycerophosphoglycerol, n-C14:0) (periplasm), EC 3.1.1.5
   H2O + 1-Acyl-sn-glycero-3-phosphoglycerol tetradecanoyl <=> H+ + Glycerophosphoglycerol + Myristic acid  (cytosol)
   Genes: ADVE02_v2_12293 or ADVE02_v2_10847
   MetaNetX MNXR135855

69. Lysophospholipase L1 (2-acylglycerophosphoglycerol, n-C18:1) (periplasm), EC 3.1.1.5
   H2O + 1-Acyl-sn-glycero-3-phosphoglycerol octadec-11-enoyl <=> H+ + Glycerophosphoglycerol + octadecenoate  (cytosol)
   Genes: ADVE02_v2_12293 or ADVE02_v2_10847
   MetaNetX MNXR135860

70. Lysophospholipase L2 (2-acylglycerophosphoglycerol, n-C16:1), EC 3.1.1.5
   H2O + 2-Acyl-sn-glycero-3-phosphoglycerol hexadec-9-enoyl <=> H+ + Glycerophosphoglycerol + hexadecenoate  (cytosol)
   Genes: ADVE02_v2_12293 or ADVE02_v2_10847
   MetaNetX MNXR135889

71. Lysophospholipase L2 (2-acylglycerophosphoethanolamine, n-C16:1), EC 3.1.1.5
   H2O + 2-Acyl-sn-glycero-3-phosphoethanolamine hexadec-9-enoyl <=> H+ + Glycerophosphoethanolamine + hexadecenoate  (cytosol)
   Genes: ADVE02_v2_12293 or ADVE02_v2_10847
   MetaNetX MNXR142328

72. Lysophospholipase L1 (2-acylglycerophosphoethanolamine, n-C14:1) (periplasm), EC 3.1.1.5
   H2O + 1-Acyl-sn-glycero-3-phosphoethanolamine tetradec-7-enoyl <=> H+ + Glycerophosphoethanolamine + tetradecenoate  (cytosol)
   Genes: ADVE02_v2_12293 or ADVE02_v2_10847
   MetaNetX MNXR142312

73. 1-tetradec-7-enoyl-sn-glycerol 3-phosphate O-acyltransferase (n-C14:1), EC 2.3.1.51
   H+ + Tetradecenoyl-ACP + 1-tetradec-7-enoyl-sn-glycerol 3-phosphate => ACP + 1,2-ditetradec-7-enoyl-sn-glycerol 3-phosphate  (cytosol)
   Genes: ADVE02_v2_10240 and ADVE02_v2_13042
   MetaNetX MNXR135725

74. CDP-diacylglycerol synthetase (n-C14:1), EC 2.7.7.41
   CTP + 1,2-ditetradec-7-enoyl-sn-glycerol 3-phosphate <=> PPi + H+ + CDP-1,2-ditetradec-7-enoylglycerol  (cytosol)
   Genes: ADVE02_v2_13501 and ADVE02_v2_10560
   MetaNetX MNXR97156

75. Phosphatidylserine syntase (n-C14:1), EC 2.7.8.8
   L-Serine + CDP-1,2-ditetradec-7-enoylglycerol => CMP + 2 H+ + phosphatidylserine ditetradec-7-enoyl  (cytosol)
   Genes: ADVE02_v2_14465
   MetaNetX MNXR135987

76. Phosphatidylserine decarboxylase (n-C14:1), EC 4.1.1.65
   2 H+ + phosphatidylserine ditetradec-7-enoyl <=> CO2 + phosphatidylethanolamine ditetradec-7-enoyl  (cytosol)
   Genes: ADVE02_v2_14466
   MetaNetX MNXR135982

77. sn-Glycero-3-phosphocholine glycerophosphohydrolase, EC 3.1.4.46, 3.1.4.2
   H2O + Glycerophosphocholine => H+ + Glycerol-3-phosphate + Choline  (cytosol)
   Genes: ADVE02_v2_14270 and ADVE02_v2_14293
   Rhea 16064, 16062; KEGG R01030; MetaNetX MNXR100410, MNXR141159

78. CDP-diacylglycerol synthetase (n-C18:0), EC 2.7.7.41
   CTP + 1,2-dioctadecanoyl-sn-glycerol 3-phosphate <=> PPi + H+ + CDP-1,2-dioctadecanoylglycerol  (cytosol)
   Genes: ADVE02_v2_13501 and ADVE02_v2_10560
   MetaNetX MNXR97160

79. Phosphatidylserine syntase (n-C18:0), EC 2.7.8.8
   L-Serine + CDP-1,2-dioctadecanoylglycerol => CMP + 2 H+ + phosphatidylserine dioctadecanoyl  (cytosol)
   Genes: ADVE02_v2_14465
   MetaNetX MNXR103271

80. Phosphatidylserine decarboxylase (n-C18:0), EC 4.1.1.65
   2 H+ + phosphatidylserine dioctadecanoyl <=> CO2 + phosphatidylethanolamine dioctadecanoyl  (cytosol)
   Genes: ADVE02_v2_14466
   MetaNetX MNXR103234

81. Lysophospholipase L2 (2-acylglycerophosphoglycerol, n-C14:1), EC 3.1.1.5
   H2O + 2-Acyl-sn-glycero-3-phosphoglycerol tetradec-7-enoyl => H+ + Glycerophosphoglycerol + tetradecenoate  (cytosol)
   Genes: ADVE02_v2_12293 or ADVE02_v2_10847
   MetaNetX MNXR135887

82. Lysophospholipase L2 (2-acylglycerophosphoethanolamine, n-C14:1), EC 3.1.1.5
   H2O + 2-Acyl-sn-glycero-3-phosphoethanolamine tetradec-7-enoyl => H+ + Glycerophosphoethanolamine + tetradecenoate  (cytosol)
   Genes: ADVE02_v2_12293 or ADVE02_v2_10847
   MetaNetX MNXR142326

83. CDP-diacylglycerol synthetase (n-C16:0), EC 2.7.7.41
   CTP + 1,2-dihexadecanoyl-sn-glycerol 3-phosphate <=> PPi + H+ + CDP-1,2-dihexadecanoylglycerol  (cytosol)
   Genes: ADVE02_v2_13501 and ADVE02_v2_10560
   MetaNetX MNXR97157

84. Phosphatidylserine syntase (n-C16:0), EC 2.7.8.8
   L-Serine + CDP-1,2-dihexadecanoylglycerol => CMP + 2 H+ + phosphatidylserine dihexadecanoyl  (cytosol)
   Genes: ADVE02_v2_14465
   MetaNetX MNXR103269

85. Phosphatidylserine decarboxylase (n-C16:0), EC 4.1.1.65
   2 H+ + phosphatidylserine dihexadecanoyl <=> CO2 + phosphatidylethanolamine dihexadecanoyl  (cytosol)
   Genes: ADVE02_v2_14466
   MetaNetX MNXR103232

86. Lysophospholipase L1 (2-acylglycerophosphoethanolamine, n-C18:0) (periplasm), EC 3.1.1.5
   H2O + H+ + L-2-Lysophosphatidylethanolamine => Glycerophosphoethanolamine + ocdca  (cytosol)
   Genes: ADVE02_v2_12293 or ADVE02_v2_10847
   MetaNetX MNXR142315

87. Lysophospholipase L2 (2-acylglycerophosphotidate, n-C14:1), EC 3.1.1.5
   H2O + 2-tetradec-7-enoyl-sn-glycerol 3-phosphate => 2 H+ + Glycerol-3-phosphate + tetradecenoate  (cytosol)
   Genes: ADVE02_v2_12293 or ADVE02_v2_10847
   MetaNetX MNXR135863

Genes: ADVE02_v2_12293, ADVE02_v2_10847, ADVE02_v2_10240, ADVE02_v2_13042, ADVE02_v2_13501, ADVE02_v2_10560, ADVE02_v2_14465, ADVE02_v2_14293, ADVE02_v2_14270, ADVE02_v2_14466, ADVE02_v2_12699, ADVE02_v2_10059, ADVE02_v2_14390, ADVE02_v2_14384, ADVE02_v2_10432, ADVE02_v2_12836